Lipoic acid metabolism in an organism or community that the file does not name
Subsystem of 1496.32061.PATRIC.KEGGprot.bhi (csbl/cdifficile_diet_interactions), a genome-scale metabolic model of an organism or community that the file does not name. It holds 3 reactions and 4 genes.
The model file names no subsystems; reactions are grouped by the subsystem or pathway that their identifiers have in BiGG, VMH, KEGG or MetaCyc, so a group may be only a fragment of its pathway.
Identifiers like cdc:CD196_0047 are KEGG genes, often of other species, which seem to stand in for this genome's matching genes.

reaction | equation | compartment | EC | gene rule | PMID
ATP:lipoate adenylyltransferase | ATP + (R)-Lipoic acid → PPi + Lipoyl-AMP | cytosol | 2.7.7.63 | cdc:CD196_0047 or cdc:CD196_1577 or cdf:CD630_07330 | -
rxn07585 | Lipoyl-AMP + Apoprotein ⇌ Protein N6-(lipoyl)lysine + AMP + 2 H+ | cytosol | 2.7.7.63 | cdc:CD196_0047 or cdc:CD196_1577 or cdf:CD630_07330 | -
octanoyl-[acp]:protein N6-octanoyltransferase | Octanoyl-ACP + Apoprotein ⇌ Protein N6-(octanoyl)lysine + H+ + ACP | cytosol | 2.3.1.181 | bdo:EL88_08185 | -

Genes: cdc:CD196_0047, cdc:CD196_1577, cdf:CD630_07330, bdo:EL88_08185